Pantoea.dispersa_14_model (LanCong07/maize): ATP-driven transport
Organism: Pantoea dispersa
3 reactions.
The model file names no subsystems; reactions are grouped by the subsystem or pathway that their identifiers have in BiGG, VMH, KEGG or MetaCyc, so a group may be only a fragment of its pathway.

1. L-asparagine transport via ABC system
   L-Asparagine [extracellular space] + ATP [cytosol] + H2O [cytosol] -> ADP [cytosol] + L-Asparagine [cytosol] + H+ [cytosol] + Phosphate [cytosol]

2. L-threonine transport via ABC system
   ATP [cytosol] + H2O [cytosol] + L-Threonine [extracellular space] -> ADP [cytosol] + H+ [cytosol] + Phosphate [cytosol] + L-Threonine [cytosol]

3. TRPabc
   ATP [cytosol] + H2O [cytosol] + L-Tryptophan [extracellular space] -> ADP [cytosol] + H+ [cytosol] + Phosphate [cytosol] + L-Tryptophan [cytosol]